Organism: Pseudomonas aeruginosa (strain PA7)
Category: Metabolite Pathway / Metabolic
Propagated by homology from SMP0641499

## Description
Phospholipids are membrane components in E. coli. The major phospholipids of E. coli are phosphatidylethanolamine, phosphatidylglycerol, and cardiolipin. All phospholipids contain sn-glycerol-3-phosphate esterified with fatty acids at the sn-1 and sn-2 positions. The reaction starts from a glycerone phosphate (dihydroxyacetone phosphate) produced in glycolysis. The glycerone phosphate is transformed into an sn-glycerol 3-phosphate (glycerol 3 phosphate) by NADPH-driven glycerol-3-phosphate dehydrogenase. sn-Glycerol 3-phosphate is transformed to a 1-acyl-sn-glycerol 3-phosphate (lysophosphatidic acid). This can be achieved by an sn-glycerol-3-phosphate acyltransferase that interacts either with a long-chain acyl-CoA or with an acyl-[acp]. The 1-acyl-sn-glycerol 3-phosphate is transformed into a 1,2-diacyl-sn-glycerol 3-phosphate (phosphatidic acid) through a 1-acylglycerol-3-phosphate O-acyltransferase. This compound is then converted into a CPD-diacylglycerol through a CTP phosphatidate cytididyltransferase. CPD-diacylglycerol can be transformed either into an L-1-phosphatidylserine or an L-1-phosphatidylglycerol-phosphate through a phosphatidylserine synthase or a phosphatidylglycerophosphate synthase, respectively. The L-1-phosphatidylserine transforms into L-1-phosphatidylethanolamine through a phosphatidylserine decarboxylase. On the other hand, L-1-phosphatidylglycerol-phosphate gets transformed into an L-1-phosphatidyl-glycerol through a phosphatidylglycerophosphatase. These 2 products combine to produce a cardiolipin and an ethanolamine. The L-1 phosphatidyl-glycerol can also interact with cardiolipin synthase resulting in a glycerol and a cardiolipin.

Pathway: Cardiolipin Biosynthesis CL(16:1(9Z)/18:1(9Z)/18:1(9Z)/14:0) (SMP0675293)